A KEGG organism pathway
Organism: Mycolicibacterium smegmatis INHR1 (Prokaryotes > Bacteria > Actinomycetota > Mycolicibacterium)
Derived from the reference map by orthology, which does not show that the pathway is active here.

## Reaction sequence 1 (genes listed for only part of it)
1. Sulfur-carrier protein => Adenylyl-[sulfur-carrier protein]. Reaction R07459. No gene is listed for this step.
2. Adenylyl-[sulfur-carrier protein] => Thiocarboxy-[sulfur-carrier protein]. Reaction R07461. No gene is listed for this step.
3. New starting compound: Glycine => Iminoglycine. Glycine + Oxygen <=> Iminoglycine + Hydrogen peroxide (R07463, EC 1.4.3.19). Catalysed by glycine oxidase: LI99_03930.
4. 1-Deoxy-D-xylulose 5-phosphate + Iminoglycine + Thiocarboxy-[sulfur-carrier protein] => 2-[(2R,5Z)-2-Carboxy-4-methylthiazol-5(2H)-ylidene]ethyl phosphate. 1-Deoxy-D-xylulose 5-phosphate + Iminoglycine + Thiocarboxy-[sulfur-carrier protein] <=> 2-[(2R,5Z)-2-Carboxy-4-methylthiazol-5(2H)-ylidene]ethyl phosphate + Sulfur-carrier protein + 2 H2O (R10247, EC 2.8.1.10). Catalysed by thiazole synthase: thiG (LI99_03940).
5. 2-[(2R,5Z)-2-Carboxy-4-methylthiazol-5(2H)-ylidene]ethyl phosphate => 2-(2-Carboxy-4-methylthiazol-5-yl)ethyl phosphate. Reaction R09977. No gene is listed for this step.
6. New starting compound: Aminoimidazole ribotide => 4-Amino-2-methyl-5-(phosphooxymethyl)pyrimidine. Aminoimidazole ribotide + S-Adenosyl-L-methionine <=> 4-Amino-2-methyl-5-(phosphooxymethyl)pyrimidine + 5'-Deoxyadenosine + L-Methionine + Formate + CO (R03472, EC 4.1.99.17). Catalysed by phosphomethylpyrimidine synthase: LI99_00750, LI99_04110.
7. 4-Amino-2-methyl-5-(phosphooxymethyl)pyrimidine => 4-Amino-5-hydroxymethyl-2-methylpyrimidine diphosphate. ATP + 4-Amino-2-methyl-5-(phosphooxymethyl)pyrimidine <=> ADP + 4-Amino-5-hydroxymethyl-2-methylpyrimidine diphosphate (R04509, EC 2.7.4.7). Catalysed by hydroxymethylpyrimidine/phosphomethylpyrimidine kinase: LI99_04105.
8. 4-Amino-5-hydroxymethyl-2-methylpyrimidine diphosphate + 2-(2-Carboxy-4-methylthiazol-5-yl)ethyl phosphate => Thiamin monophosphate. 4-Amino-5-hydroxymethyl-2-methylpyrimidine diphosphate + 2-(2-Carboxy-4-methylthiazol-5-yl)ethyl phosphate <=> Thiamin monophosphate + Diphosphate + CO2 (R10712, EC 2.5.1.3). Catalysed by thiamine-phosphate pyrophosphorylase: LI99_03925.
9. Thiamin monophosphate => Thiamin diphosphate. ATP + Thiamin monophosphate <=> ADP + Thiamin diphosphate (R00617, EC 2.7.4.16). Catalysed by thiamine-monophosphate kinase: LI99_11925.

## Reaction sequence 2 (genes listed for only part of it)
1. 5-(2-Hydroxyethyl)-4-methylthiazole => 4-Methyl-5-(2-phosphooxyethyl)thiazole. Reaction R04448. No gene is listed for this step.
2. New starting compound: 4-Amino-5-hydroxymethyl-2-methylpyrimidine => 4-Amino-2-methyl-5-(phosphooxymethyl)pyrimidine. ATP + 4-Amino-5-hydroxymethyl-2-methylpyrimidine <=> ADP + 4-Amino-2-methyl-5-(phosphooxymethyl)pyrimidine (R03471, EC 2.7.1.49). Catalysed by hydroxymethylpyrimidine/phosphomethylpyrimidine kinase: LI99_04105.
3. 4-Amino-2-methyl-5-(phosphooxymethyl)pyrimidine => 4-Amino-5-hydroxymethyl-2-methylpyrimidine diphosphate. Reaction R04509 (LI99_04105), as in step 7 of reaction sequence 1.
4. 4-Amino-5-hydroxymethyl-2-methylpyrimidine diphosphate + 4-Methyl-5-(2-phosphooxyethyl)thiazole => Thiamin monophosphate. 4-Amino-5-hydroxymethyl-2-methylpyrimidine diphosphate + 4-Methyl-5-(2-phosphooxyethyl)thiazole <=> Diphosphate + Thiamin monophosphate (R03223, EC 2.5.1.3). Catalysed by thiamine-phosphate pyrophosphorylase: LI99_03925.

## Further reactions
  Thiamin monophosphate => Thiamine. Thiamin monophosphate + H2O <=> Thiamine + Orthophosphate (R02135, EC 3.1.3.1, 3.1.3.100). Catalysed by alkaline phosphatase: LI99_05015, LI99_11400; ribosome biogenesis GTPase / thiamine phosphate phosphatase: LI99_09430.
  Thiamin diphosphate => Thiamin monophosphate. Thiamin diphosphate + H2O <=> Thiamin monophosphate + Orthophosphate (R00615, EC 3.6.1.-). Catalysed by ribosome biogenesis GTPase / thiamine phosphate phosphatase: LI99_09430.
  Thiamin diphosphate => Thiamin triphosphate. Thiamin diphosphate + ADP <=> Thiamin triphosphate + AMP (R11319, EC 2.7.4.3). Catalysed by adenylate kinase: LI99_07415.
  Thiamine => 4-Amino-5-hydroxymethyl-2-methylpyrimidine + 5-(2-Hydroxyethyl)-4-methylthiazole. Thiamine + H2O <=> 4-Amino-5-hydroxymethyl-2-methylpyrimidine + 5-(2-Hydroxyethyl)-4-methylthiazole + H+ (R02133, EC 3.5.99.2). Catalysed by thiaminase (transcriptional activator TenA): LI99_17310.
  4-Amino-5-aminomethyl-2-methylpyrimidine => 4-Amino-5-hydroxymethyl-2-methylpyrimidine. 4-Amino-5-aminomethyl-2-methylpyrimidine + H2O <=> 4-Amino-5-hydroxymethyl-2-methylpyrimidine + Ammonia (R09993, EC 3.5.99.2). Catalysed by thiaminase (transcriptional activator TenA): LI99_17310.
  D-Glyceraldehyde 3-phosphate + Pyruvate => 1-Deoxy-D-xylulose 5-phosphate. Pyruvate + D-Glyceraldehyde 3-phosphate <=> 1-Deoxy-D-xylulose 5-phosphate + CO2 (R05636, EC 2.2.1.7). Catalysed by 1-deoxy-D-xylulose-5-phosphate synthase: LI99_13805.
  [Enzyme]-cysteine + L-Cysteine => [Enzyme]-S-sulfanylcysteine. [Enzyme]-cysteine + L-Cysteine <=> [Enzyme]-S-sulfanylcysteine + L-Alanine (R07460, EC 2.8.1.7). Catalysed by cysteine desulfurase: LI99_06190, LI99_11720.

The pathway described above: Thiamine metabolism - Mycolicibacterium smegmatis INHR1
KEGG pathway msn00730
Class: Metabolism > Metabolism of cofactors and vitamins
